Ubiquinone and other terpenoid-quinone biosynthesis in Sarcina nov ERR1022372
Subsystem of AGORA2 Sarcina nov ERR1022372, a genome-scale metabolic model of Sarcina nov ERR1022372, version 2.01. It holds 11 reactions and 1 gene.

reaction | equation | compartment | EC | gene rule | PMID
2-octaprenyl-6-methoxyphenol hydroxylase (anaerobic) | 2-Octaprenyl-6-methoxyphenol + 2 ATP + 3 Water + Nicotinamide adenine dinucleotide -> 2-Octaprenyl-6-methoxy-1,4-benzoquinol + 2 ADP + 3 proton + Nicotinamide adenine dinucleotide - reduced + 2 hydrogenphosphate | cytosol | 1.14.13.- | - | -
2-Octaprenyl-6-methoxy-benzoquinol methylase | 2-Octaprenyl-6-methoxy-1,4-benzoquinol + S-Adenosyl-L-methionine -> 2-Octaprenyl-3-methyl-6-methoxy- 1,4-benzoquinol + S-Adenosyl-L-homocysteine + proton | cytosol | 2.1.1.201 | - | -
2-Octaprenyl-3-methyl-6-methoxy-1,4-benzoquinol hydroxylase (anaerobic) | 2-Octaprenyl-3-methyl-6-methoxy- 1,4-benzoquinol + 2 ATP + 3 Water + Nicotinamide adenine dinucleotide -> 2-Octaprenyl-3-methyl-5-hydroxy-6-methoxy-1,4-benzoquinol + 2 ADP + 3 proton + Nicotinamide adenine dinucleotide - reduced + 2 hydrogenphosphate | cytosol | 1.14.13.- | - | -
3-Dimethylubiquinonol 3-methyltransferase | 2-Octaprenyl-3-methyl-5-hydroxy-6-methoxy-1,4-benzoquinol + S-Adenosyl-L-methionine -> S-Adenosyl-L-homocysteine + proton + Ubiquinol-8 | cytosol | 2.1.1.64 | - | -
S-adenosylmethione:2-demthylmenaquinone methyltransferase (menaquinone 7), reversed | S-Adenosyl-L-homocysteine + proton + Menaquinone 7 -> 2-Demethylmenaquinone 7 + S-Adenosyl-L-methionine | cytosol | 2.1.1.163 | - | -
1,4-dihydroxy-2-naphthoate polyprenyltransferase | 2-Demethylmenaquinone 7 + Carbon dioxide + Nicotinamide adenine dinucleotide - reduced + Diphosphate -> 1,4-Dihydroxy-2-naphthoate + all-trans-Heptaprenyl diphosphate + Nicotinamide adenine dinucleotide | cytosol | 2.5.1.74 | - | -
1,4-dihydroxy-2-naphthoate octaprenyltransferase | 1,4-Dihydroxy-2-naphthoate + proton + all-trans-Octaprenyl diphosphate -> 2-Demethylmenaquinol 8 + Carbon dioxide + Diphosphate | cytosol | 2.5.1.74 | - | -
S-adenosylmethione:2-demthylmenaquinole methyltransferase (menaquinone 8) | 2-Demethylmenaquinol 8 + S-Adenosyl-L-methionine -> S-Adenosyl-L-homocysteine + proton + Menaquinol 8 | cytosol | 2.1.1.163 | - | -
2-heptaprenyl-1,4-naphthoquinone methyltransferase (EC 2.1.1.163) | S-Adenosyl-L-methionine + Demethylphylloquinone <-> S-Adenosyl-L-homocysteine + proton + phylloquinone | cytosol | 2.1.1.- | ERR1022372.contigs.RAST.CDS.4 | -
S-adenosylmethione:2-demthylmenaquinone methyltransferase (menaquinone 8) | 2-Demethylmenaquinone 8 + S-Adenosyl-L-methionine -> S-Adenosyl-L-homocysteine + proton + Menaquinone 8 | cytosol | - | ERR1022372.contigs.RAST.CDS.4 | -
2-Octaprenylphenol hydroxylase (anaerobic) | 2-Octaprenylphenol + 2 ATP + 3 Water + Nicotinamide adenine dinucleotide -> 2-Octaprenyl-6-hydroxyphenol + 2 ADP + 3 proton + Nicotinamide adenine dinucleotide - reduced + 2 hydrogenphosphate | cytosol | - | - | -